Transport reactions in Homo sapiens (part 7 of 21)
Subsystem of blankName (saracardoso/Metabolic_Models), a genome-scale metabolic model of Homo sapiens. It holds 4034 reactions and 586 genes.

reaction | equation | compartment | EC | gene rule | PMID
MAR05790 | cysteine [cytosol] + Na+ [extracellular] + threonine [extracellular] → cysteine [extracellular] + Na+ [cytosol] + threonine [cytosol] | several | - | SLC7A6 or SLC1A5 or SLC1A4 | 14770309, 14770310 Closed in the default model.
MAR06887: Transport of L-Cysteine with Symport of Sodium And Antiport of Proton by Snat5 Transporter | cysteine [extracellular] + H+ [cytosol] + Na+ [extracellular] ⇌ cysteine [cytosol] + H+ [extracellular] + Na+ [cytosol] | several | - | SLC38A5 | 12845534, 4652039, 18195088
MAR05820 | cysteine [cytosol] + isoleucine [extracellular] + Na+ [extracellular] → cysteine [extracellular] + isoleucine [cytosol] + Na+ [cytosol] | several | - | SLC7A6 | 14770309, 14770310
MAR09876: Cysteine Transport by B0At3 | chloride [extracellular] + cysteine [extracellular] + Na+ [extracellular] → chloride [cytosol] + cysteine [cytosol] + Na+ [cytosol] | several | - | CLTRN and SLC6A18 | - Closed in the default model.
MAR05915 | cysteine [cytosol] + lysine [extracellular] → cysteine [extracellular] + lysine [cytosol] | several | - | SLC7A9 and SLC7A6 and SLC3A1 | 14770309, 14770310 Closed in the default model.
MAR05579 | lysine [cytosol] + ornithine [extracellular] → lysine [extracellular] + ornithine [cytosol] | several | - | SLC7A6 or SLC7A5 | 14770309, 14770310 Closed in the default model.
MAR05071 | lysine [extracellular] → lysine [cytosol] | several | - | SLC7A2 or SLC38A4 or SLC7A1 or SLC7A3 | 17466261, 7718542, 10049700, 10072483, 10391915, 10574970, 11004451, 11311135, 11389679, 11557028, 11564694, 11742812, 11827462, 12117417, 12824232, 14574404, 14770310, 7690540, 9751058, 9759917, 12883891, 16288981, 1904693, 4424190, 6432599, 9868191, 15465786, 16082501 Closed in the default model.
MAR05842 | lysine [cytosol] + Na+ [extracellular] + serine [extracellular] → lysine [extracellular] + Na+ [cytosol] + serine [cytosol] | several | - | SLC7A6 or SLC3A1 or SLC7A7 | 14770309, 14770310 Closed in the default model.
MAR05580 | histidine [cytosol] + lysine [extracellular] → histidine [extracellular] + lysine [cytosol] | several | - | SLC7A6 or SLC7A5 | 14770309, 14770310 Closed in the default model.
MAR05333 | histidine [extracellular] + Na+ [extracellular] → histidine [cytosol] + Na+ [cytosol] | several | - | SLC38A2 or SLC38A4 or SLC6A14 | 10823827, 12845534 Closed in the default model.
MAR05070 | histidine [cytosol] → histidine [extracellular] | several | - | (SLC7A8 and SLC3A2) or SLC7A2 or SLC7A5 or SLC36A1 or SLC7A1 or SLC43A1 or SLC7A7 or SLC7A3 or SLC43A2 | 14770310, 11004451, 15465786, 16082501, 17466261, 7718542, 10049700, 10072483, 10391915, 10574970, 11311135, 11389679, 11557028, 11564694, 11742812, 11827462, 12117417, 12824232, 14574404, 7690540, 9751058, 9759917, 12883891, 16288981, 1904693, 4424190, 6432599, 9868191 Closed in the default model.
MAR05335 | H+ [cytosol] + histidine [extracellular] + 2 Na+ [extracellular] → H+ [extracellular] + histidine [cytosol] + 2 Na+ [cytosol] | several | - | SLC38A3 | - Closed in the default model.
MAR05585 | histidine [cytosol] + ornithine [extracellular] → histidine [extracellular] + ornithine [cytosol] | several | - | SLC7A6 or SLC7A5 | 14770309, 14770310 Closed in the default model.
MAR05955 | glycine [cytosol] + histidine [extracellular] → glycine [extracellular] + histidine [cytosol] | several | - | SLC7A9 and SLC7A6 and SLC3A1 | 14770309, 14770310 Closed in the default model.
MAR05845 | histidine [cytosol] + Na+ [extracellular] + serine [extracellular] → histidine [extracellular] + Na+ [cytosol] + serine [cytosol] | several | - | SLC7A6 | 14770309, 14770310 Closed in the default model.
MAR05956 | alanine [cytosol] + histidine [extracellular] → alanine [extracellular] + histidine [cytosol] | several | - | SLC7A9 and SLC7A6 and SLC3A1 | 14770309, 14770310 Closed in the default model.
MAR05850 | histidine [cytosol] + methionine [extracellular] + Na+ [extracellular] → histidine [extracellular] + methionine [cytosol] + Na+ [cytosol] | several | - | SLC7A6 | 14770309, 14770310 Closed in the default model.
MAR05957 | glutamine [cytosol] + histidine [extracellular] → glutamine [extracellular] + histidine [cytosol] | several | - | SLC7A9 and SLC7A6 and SLC3A1 | 14770309, 14770310 Closed in the default model.
MAR05855 | histidine [cytosol] + Na+ [extracellular] + tryptophan [extracellular] → histidine [extracellular] + Na+ [cytosol] + tryptophan [cytosol] | several | - | SLC7A6 | 14770309, 14770310
MAR05958 | histidine [extracellular] + serine [cytosol] → histidine [cytosol] + serine [extracellular] | several | - | SLC7A9 and SLC7A6 and SLC3A1 | 14770309, 14770310 Closed in the default model.
MAR05860 | histidine [cytosol] + Na+ [extracellular] + phenylalanine [extracellular] → histidine [extracellular] + Na+ [cytosol] + phenylalanine [cytosol] | several | - | SLC7A6 | 14770309, 14770310 Closed in the default model.
MAR05959 | histidine [extracellular] + methionine [cytosol] → histidine [cytosol] + methionine [extracellular] | several | - | SLC7A9 and SLC7A6 and SLC3A1 | 14770309, 14770310 Closed in the default model.
MAR05865 | histidine [cytosol] + Na+ [extracellular] + tyrosine [extracellular] → histidine [extracellular] + Na+ [cytosol] + tyrosine [cytosol] | several | - | SLC7A6 | 14770309, 14770310
MAR05960 | histidine [extracellular] + tryptophan [cytosol] → histidine [cytosol] + tryptophan [extracellular] | several | - | SLC7A9 and SLC7A6 and SLC3A1 | 14770309, 14770310 Closed in the default model.
MAR05875 | histidine [cytosol] + leucine [extracellular] + Na+ [extracellular] → histidine [extracellular] + leucine [cytosol] + Na+ [cytosol] | several | - | SLC7A6 | 14770309, 14770310 Closed in the default model.
MAR05961 | histidine [extracellular] + phenylalanine [cytosol] → histidine [cytosol] + phenylalanine [extracellular] | several | - | SLC7A9 and SLC7A6 and SLC3A1 | 14770309, 14770310 Closed in the default model.
MAR05880 | histidine [cytosol] + Na+ [extracellular] + proline [extracellular] → histidine [extracellular] + Na+ [cytosol] + proline [cytosol] | several | - | SLC7A6 | 14770309, 14770310 Closed in the default model.
MAR05962 | histidine [extracellular] + tyrosine [cytosol] → histidine [cytosol] + tyrosine [extracellular] | several | - | SLC7A9 and SLC7A6 and SLC3A1 | 14770309, 14770310 Closed in the default model.
MAR05890 | histidine [cytosol] + Na+ [extracellular] + valine [extracellular] → histidine [extracellular] + Na+ [cytosol] + valine [cytosol] | several | - | SLC7A6 | 14770309, 14770310
MAR05963 | cysteine [cytosol] + histidine [extracellular] → cysteine [extracellular] + histidine [cytosol] | several | - | SLC7A9 and SLC7A6 and SLC3A1 | 14770309, 14770310 Closed in the default model.
MAR05895 | histidine [cytosol] + Na+ [extracellular] + threonine [extracellular] → histidine [extracellular] + Na+ [cytosol] + threonine [cytosol] | several | - | SLC7A6 | 14770309, 14770310 Closed in the default model.
MAR05964 | histidine [extracellular] + leucine [cytosol] → histidine [cytosol] + leucine [extracellular] | several | - | SLC7A9 and SLC7A6 and SLC3A1 | 14770309, 14770310 Closed in the default model.
MAR05900 | histidine [cytosol] + homoserine [extracellular] + Na+ [extracellular] → histidine [extracellular] + homoserine [cytosol] + Na+ [cytosol] | several | - | SLC7A6 | 14770309, 14770310 Closed in the default model.
MAR05965 | histidine [extracellular] + proline [cytosol] → histidine [cytosol] + proline [extracellular] | several | - | SLC7A9 and SLC7A6 and SLC3A1 | 14770309, 14770310 Closed in the default model.
MAR05905 | histidine [cytosol] + isoleucine [extracellular] + Na+ [extracellular] → histidine [extracellular] + isoleucine [cytosol] + Na+ [cytosol] | several | - | SLC7A6 | 14770309, 14770310 Closed in the default model.
MAR05966 | asparagine [cytosol] + histidine [extracellular] → asparagine [extracellular] + histidine [cytosol] | several | - | SLC7A9 and SLC7A6 and SLC3A1 | 14770309, 14770310 Closed in the default model.
MAR06303 | H+ [cytosol] + histidine [cytosol] + lysine [mitochondria] → H+ [mitochondria] + histidine [mitochondria] + lysine [cytosol] | several | - | SLC25A2 | 14598172 Closed in the default model.
MAR06304 | histidine [mitochondria] + lysine [cytosol] + H+ [inner mitochondria] → H+ [mitochondria] + histidine [cytosol] + lysine [mitochondria] | several | - | SLC25A2 | 14598172 Closed in the default model.
MAR06313 | H+ [cytosol] + histidine [cytosol] + ornithine [mitochondria] → H+ [mitochondria] + histidine [mitochondria] + ornithine [cytosol] | several | - | SLC25A15 or SLC25A2 | 14598172 Closed in the default model.
MAR06314 | histidine [mitochondria] + ornithine [cytosol] + H+ [inner mitochondria] → H+ [mitochondria] + histidine [cytosol] + ornithine [mitochondria] | several | - | SLC25A15 or SLC25A2 | 14598172 Closed in the default model.
MAR06325 | histidine [cytosol] + H+ [inner mitochondria] → H+ [mitochondria] + histidine [mitochondria] | several | - | SLC25A2 | - Closed in the default model.
MAR06326 | histidine [mitochondria] + H+ [inner mitochondria] → H+ [mitochondria] + histidine [cytosol] | several | - | SLC25A2 | 14598172, 8132483
MAR05105 | H+ [cytosol] + ornithine [mitochondria] → H+ [mitochondria] + ornithine [cytosol] | several | - | SLC25A15 or SLC25A2 | 14598172, 8132483 Closed in the default model.
MAR05854 | Na+ [extracellular] + ornithine [cytosol] + tryptophan [extracellular] → Na+ [cytosol] + ornithine [extracellular] + tryptophan [cytosol] | several | - | SLC7A6 | 14770309, 14770310 Closed in the default model.
MAR05940 | alanine [cytosol] + ornithine [extracellular] → alanine [extracellular] + ornithine [cytosol] | several | - | SLC7A9 and SLC7A6 and SLC3A1 | 14770309, 14770310 Closed in the default model.
MAR05859 | Na+ [extracellular] + ornithine [cytosol] + phenylalanine [extracellular] → Na+ [cytosol] + ornithine [extracellular] + phenylalanine [cytosol] | several | - | SLC7A6 | 14770309, 14770310 Closed in the default model.
MAR05941 | glutamine [cytosol] + ornithine [extracellular] → glutamine [extracellular] + ornithine [cytosol] | several | - | SLC7A9 and SLC7A6 and SLC3A1 | 14770309, 14770310 Closed in the default model.
MAR05864 | Na+ [extracellular] + ornithine [cytosol] + tyrosine [extracellular] → Na+ [cytosol] + ornithine [extracellular] + tyrosine [cytosol] | several | - | SLC7A6 | 14770309, 14770310 Closed in the default model.
MAR05942 | ornithine [extracellular] + serine [cytosol] → ornithine [cytosol] + serine [extracellular] | several | - | SLC7A9 and SLC7A6 and SLC3A1 | 14770309, 14770310 Closed in the default model.
MAR05874 | leucine [extracellular] + Na+ [extracellular] + ornithine [cytosol] → leucine [cytosol] + Na+ [cytosol] + ornithine [extracellular] | several | - | SLC7A6 | 14770309, 14770310 Closed in the default model.
MAR05526 | leucine [cytosol] + tryptophan [extracellular] → leucine [extracellular] + tryptophan [cytosol] | several | - | SLC7A5 | 14770309, 14770310 Closed in the default model.
MAR05562 | isoleucine [cytosol] + leucine [extracellular] → isoleucine [extracellular] + leucine [cytosol] | several | - | SLC7A5 | 14770309, 14770310 Closed in the default model.
MAR05815 | isoleucine [extracellular] + Na+ [extracellular] + serine [cytosol] → isoleucine [cytosol] + Na+ [cytosol] + serine [extracellular] | several | - | SLC7A6 | 14770309, 14770310 Closed in the default model.
MAR05532 | isoleucine [cytosol] + tryptophan [extracellular] → isoleucine [extracellular] + tryptophan [cytosol] | several | - | SLC7A5 or ABCA1 | 14770309, 14770310 Closed in the default model.
MAR05816 | isoleucine [extracellular] + methionine [cytosol] + Na+ [extracellular] → isoleucine [cytosol] + methionine [extracellular] + Na+ [cytosol] | several | - | SLC7A6 | 14770309, 14770310 Closed in the default model.
MAR05541 | isoleucine [cytosol] + phenylalanine [extracellular] → isoleucine [extracellular] + phenylalanine [cytosol] | several | - | SLC7A5 or ABCA1 | 14770309, 14770310 Closed in the default model.
MAR05817 | isoleucine [extracellular] + Na+ [extracellular] + tryptophan [cytosol] → isoleucine [cytosol] + Na+ [cytosol] + tryptophan [extracellular] | several | - | SLC7A6 | 14770309, 14770310 Closed in the default model.
MAR05549 | isoleucine [cytosol] + tyrosine [extracellular] → isoleucine [extracellular] + tyrosine [cytosol] | several | - | SLC7A5 | 14770309, 14770310 Closed in the default model.
MAR05818 | isoleucine [extracellular] + Na+ [extracellular] + phenylalanine [cytosol] → isoleucine [cytosol] + Na+ [cytosol] + phenylalanine [extracellular] | several | - | SLC7A6 | 14770309, 14770310 Closed in the default model.
MAR05567 | isoleucine [cytosol] + proline [extracellular] → isoleucine [extracellular] + proline [cytosol] | several | - | SLC7A5 | 14770309, 14770310 Closed in the default model.
MAR05819 | isoleucine [extracellular] + Na+ [extracellular] + tyrosine [cytosol] → isoleucine [cytosol] + Na+ [cytosol] + tyrosine [extracellular] | several | - | SLC7A6 | 14770309, 14770310 Closed in the default model.
MAR05574 | isoleucine [cytosol] + valine [extracellular] → isoleucine [extracellular] + valine [cytosol] | several | - | SLC7A5 | 14770309, 14770310 Closed in the default model.
MAR05821 | isoleucine [extracellular] + leucine [cytosol] + Na+ [extracellular] → isoleucine [cytosol] + leucine [extracellular] + Na+ [cytosol] | several | - | SLC7A6 | 14770309, 14770310 Closed in the default model.
MAR05576 | isoleucine [cytosol] + threonine [extracellular] → isoleucine [extracellular] + threonine [cytosol] | several | - | SLC7A5 | 14770309, 14770310 Closed in the default model.
MAR05822 | isoleucine [extracellular] + Na+ [extracellular] + proline [cytosol] → isoleucine [cytosol] + Na+ [cytosol] + proline [extracellular] | several | - | SLC7A6 | 14770309, 14770310 Closed in the default model.
MAR05646 | isoleucine [cytosol] + Na+ [extracellular] + serine [extracellular] → isoleucine [extracellular] + Na+ [cytosol] + serine [cytosol] | several | - | SLC7A6 or SLC7A5 | 14770309, 14770310 Closed in the default model.
MAR05823 | asparagine [cytosol] + isoleucine [extracellular] + Na+ [extracellular] → asparagine [extracellular] + isoleucine [cytosol] + Na+ [cytosol] | several | - | SLC7A6 | 14770309, 14770310 Closed in the default model.
MAR05661 | isoleucine [cytosol] + methionine [extracellular] + Na+ [extracellular] → isoleucine [extracellular] + methionine [cytosol] + Na+ [cytosol] | several | - | SLC7A6 or SLC7A5 | 14770309, 14770310 Closed in the default model.
MAR05824 | isoleucine [extracellular] + Na+ [extracellular] + valine [cytosol] → isoleucine [cytosol] + Na+ [cytosol] + valine [extracellular] | several | - | SLC7A6 | 14770309, 14770310 Closed in the default model.
MAR05676 | isoleucine [cytosol] + Na+ [extracellular] + tryptophan [extracellular] → isoleucine [extracellular] + Na+ [cytosol] + tryptophan [cytosol] | several | - | SLC7A6 or SLC7A5 | 14770309, 14770310 Closed in the default model.
MAR05825 | isoleucine [extracellular] + Na+ [extracellular] + threonine [cytosol] → isoleucine [cytosol] + Na+ [cytosol] + threonine [extracellular] | several | - | SLC7A6 | 14770309, 14770310 Closed in the default model.
MAR05691 | isoleucine [cytosol] + Na+ [extracellular] + phenylalanine [extracellular] → isoleucine [extracellular] + Na+ [cytosol] + phenylalanine [cytosol] | several | - | SLC7A6 | 14770309, 14770310 Closed in the default model.
MAR05826 | homoserine [cytosol] + isoleucine [extracellular] + Na+ [extracellular] → homoserine [extracellular] + isoleucine [cytosol] + Na+ [cytosol] | several | - | SLC7A6 | 14770309, 14770310 Closed in the default model.
MAR05806 | homoserine [extracellular] + leucine [cytosol] + Na+ [extracellular] → homoserine [cytosol] + leucine [extracellular] + Na+ [cytosol] | several | - | SLC7A6 | 14770309, 14770310 Closed in the default model.
MAR05566 | homoserine [cytosol] + proline [extracellular] → homoserine [extracellular] + proline [cytosol] | several | - | SLC7A5 | 14770309, 14770310 Closed in the default model.
MAR05807 | homoserine [extracellular] + Na+ [extracellular] + proline [cytosol] → homoserine [cytosol] + Na+ [cytosol] + proline [extracellular] | several | - | SLC7A6 | 14770309, 14770310 Closed in the default model.
MAR05573 | homoserine [cytosol] + valine [extracellular] → homoserine [extracellular] + valine [cytosol] | several | - | SLC7A5 | 14770309, 14770310 Closed in the default model.
MAR05808 | asparagine [cytosol] + homoserine [extracellular] + Na+ [extracellular] → asparagine [extracellular] + homoserine [cytosol] + Na+ [cytosol] | several | - | SLC7A6 | 14770309, 14770310 Closed in the default model.
MAR05575 | homoserine [cytosol] + threonine [extracellular] → homoserine [extracellular] + threonine [cytosol] | several | - | SLC7A5 | 14770309, 14770310 Closed in the default model.
MAR05809 | homoserine [extracellular] + Na+ [extracellular] + valine [cytosol] → homoserine [cytosol] + Na+ [cytosol] + valine [extracellular] | several | - | SLC7A6 | 14770309, 14770310 Closed in the default model.
MAR05645 | homoserine [cytosol] + Na+ [extracellular] + serine [extracellular] → homoserine [extracellular] + Na+ [cytosol] + serine [cytosol] | several | - | SLC7A6 or SLC7A5 | 14770309, 14770310 Closed in the default model.
MAR05810 | homoserine [extracellular] + Na+ [extracellular] + threonine [cytosol] → homoserine [cytosol] + Na+ [cytosol] + threonine [extracellular] | several | - | SLC7A6 | 14770309, 14770310 Closed in the default model.
MAR05660 | homoserine [cytosol] + methionine [extracellular] + Na+ [extracellular] → homoserine [extracellular] + methionine [cytosol] + Na+ [cytosol] | several | - | SLC7A6 or SLC7A5 | 14770309, 14770310 Closed in the default model.
MAR05811 | homoserine [extracellular] + isoleucine [cytosol] + Na+ [extracellular] → homoserine [cytosol] + isoleucine [extracellular] + Na+ [cytosol] | several | - | SLC7A6 | 14770309, 14770310 Closed in the default model.
MAR05675 | homoserine [cytosol] + Na+ [extracellular] + tryptophan [extracellular] → homoserine [extracellular] + Na+ [cytosol] + tryptophan [cytosol] | several | - | SLC7A6 or SLC7A5 | 14770309, 14770310 Closed in the default model.
MAR05897 | homoserine [extracellular] + lysine [cytosol] + Na+ [extracellular] → homoserine [cytosol] + lysine [extracellular] + Na+ [cytosol] | several | - | SLC7A6 | 14770309, 14770310 Closed in the default model.
MAR05690 | homoserine [cytosol] + Na+ [extracellular] + phenylalanine [extracellular] → homoserine [extracellular] + Na+ [cytosol] + phenylalanine [cytosol] | several | - | SLC7A6 | 14770309, 14770310 Closed in the default model.
MAR05899 | homoserine [extracellular] + Na+ [extracellular] + ornithine [cytosol] → homoserine [cytosol] + Na+ [cytosol] + ornithine [extracellular] | several | - | SLC7A6 | 14770309, 14770310 Closed in the default model.
MAR05705 | homoserine [cytosol] + Na+ [extracellular] + tyrosine [extracellular] → homoserine [extracellular] + Na+ [cytosol] + tyrosine [cytosol] | several | - | SLC7A6 | 14770309, 14770310 Closed in the default model.
MAR06379 | homoserine [extracellular] + Na+ [extracellular] → homoserine [cytosol] + Na+ [cytosol] | several | - | SLC7A2 or SLC7A1 or SLC7A3 | 12845534, 10823827, 11452978, 15632147 Closed in the default model.
MAR05735 | homoserine [cytosol] + leucine [extracellular] + Na+ [extracellular] → homoserine [extracellular] + leucine [cytosol] + Na+ [cytosol] | several | - | SLC7A6 | 14770309, 14770310 Closed in the default model.
MAR06383 | H+ [cytosol] + homoserine [extracellular] + Na+ [extracellular] → H+ [extracellular] + homoserine [cytosol] + Na+ [cytosol] | several | - | SLC7A2 or SLC7A1 or SLC7A3 | 12845534
MAR05750 | homoserine [cytosol] + Na+ [extracellular] + proline [extracellular] → homoserine [extracellular] + Na+ [cytosol] + proline [cytosol] | several | - | SLC7A6 | 14770309, 14770310 Closed in the default model.
MAR05087 | proline [cytosol] → proline [extracellular] | several | - | SLC7A2 or SLC7A8 or SLC7A5 or SLC36A1 or SLC7A1 or SLC43A1 or SLC7A7 or SLC7A3 or SLC43A2 | 12930836, 16288981, 911815, 10049700, 10574970, 11389679, 11557028, 11564694, 12824232, 14574404 Closed in the default model.
MAR05322 | Na+ [extracellular] + proline [extracellular] → Na+ [cytosol] + proline [cytosol] | several | - | SLC6A7 or SLC6A15 or SLC38A1 or SLC38A2 or SLC38A4 or SLC6A20 | 12845534, 10823827, 11452978, 15632147 Closed in the default model.
MAR05506 | proline [cytosol] + serine [extracellular] → proline [extracellular] + serine [cytosol] | several | - | SLC7A5 | 14770309, 14770310 Closed in the default model.
MAR05517 | methionine [cytosol] + proline [extracellular] → methionine [extracellular] + proline [cytosol] | several | - | SLC7A5 | 14770309, 14770310 Closed in the default model.
MAR05650 | methionine [extracellular] + Na+ [extracellular] + serine [cytosol] → methionine [cytosol] + Na+ [cytosol] + serine [extracellular] | several | - | SLC7A6 or SLC7A5 | 14770309, 14770310 Closed in the default model.
MAR05513 | methionine [cytosol] + phenylalanine [extracellular] → methionine [extracellular] + phenylalanine [cytosol] | several | - | SLC7A5 | 14770309, 14770310 Closed in the default model.
MAR05651 | methionine [extracellular] + Na+ [extracellular] + tryptophan [cytosol] → methionine [cytosol] + Na+ [cytosol] + tryptophan [extracellular] | several | - | SLC7A6 or SLC7A5 | 14770309, 14770310 Closed in the default model.
MAR05514 | methionine [cytosol] + tyrosine [extracellular] → methionine [extracellular] + tyrosine [cytosol] | several | - | SLC7A5 | 14770309, 14770310 Closed in the default model.
MAR05652 | methionine [extracellular] + Na+ [extracellular] + phenylalanine [cytosol] → methionine [cytosol] + Na+ [cytosol] + phenylalanine [extracellular] | several | - | SLC7A6 or SLC7A5 | 14770309, 14770310 Closed in the default model.
MAR05519 | methionine [cytosol] + valine [extracellular] → methionine [extracellular] + valine [cytosol] | several | - | SLC7A5 | 14770309, 14770310 Closed in the default model.
MAR05653 | methionine [extracellular] + Na+ [extracellular] + tyrosine [cytosol] → methionine [cytosol] + Na+ [cytosol] + tyrosine [extracellular] | several | - | SLC7A6 or SLC7A5 | 14770309, 14770310 Closed in the default model.
MAR05520 | methionine [cytosol] + threonine [extracellular] → methionine [extracellular] + threonine [cytosol] | several | - | SLC7A5 | 14770309, 14770310 Closed in the default model.
MAR05655 | leucine [cytosol] + methionine [extracellular] + Na+ [extracellular] → leucine [extracellular] + methionine [cytosol] + Na+ [cytosol] | several | - | SLC7A6 or SLC7A5 | 14770309, 14770310 Closed in the default model.
MAR05725 | leucine [extracellular] + Na+ [extracellular] + serine [cytosol] → leucine [cytosol] + Na+ [cytosol] + serine [extracellular] | several | - | SLC7A6 | 14770309, 14770310 Closed in the default model.
MAR05535 | leucine [cytosol] + phenylalanine [extracellular] → leucine [extracellular] + phenylalanine [cytosol] | several | - | SLC7A5 or ABCA1 | 14770309, 14770310 Closed in the default model.
MAR05726 | leucine [extracellular] + methionine [cytosol] + Na+ [extracellular] → leucine [cytosol] + methionine [extracellular] + Na+ [cytosol] | several | - | SLC7A6 | 14770309, 14770310 Closed in the default model.
MAR05543 | leucine [cytosol] + tyrosine [extracellular] → leucine [extracellular] + tyrosine [cytosol] | several | - | SLC7A5 | 14770309, 14770310 Closed in the default model.
MAR05727 | leucine [extracellular] + Na+ [extracellular] + tryptophan [cytosol] → leucine [cytosol] + Na+ [cytosol] + tryptophan [extracellular] | several | - | SLC7A6 | 14770309, 14770310 Closed in the default model.
MAR05557 | leucine [cytosol] + proline [extracellular] → leucine [extracellular] + proline [cytosol] | several | - | SLC7A5 | 14770309, 14770310 Closed in the default model.
MAR05728 | leucine [extracellular] + Na+ [extracellular] + phenylalanine [cytosol] → leucine [cytosol] + Na+ [cytosol] + phenylalanine [extracellular] | several | - | SLC7A6 | 14770309, 14770310 Closed in the default model.
MAR05559 | leucine [cytosol] + valine [extracellular] → leucine [extracellular] + valine [cytosol] | several | - | SLC7A5 | 14770309, 14770310 Closed in the default model.
MAR05729 | leucine [extracellular] + Na+ [extracellular] + tyrosine [cytosol] → leucine [cytosol] + Na+ [cytosol] + tyrosine [extracellular] | several | - | SLC7A6 | 14770309, 14770310 Closed in the default model.
MAR05560 | leucine [cytosol] + threonine [extracellular] → leucine [extracellular] + threonine [cytosol] | several | - | SLC7A5 | 14770309, 14770310 Closed in the default model.
MAR05731 | leucine [extracellular] + Na+ [extracellular] + proline [cytosol] → leucine [cytosol] + Na+ [cytosol] + proline [extracellular] | several | - | SLC7A6 | 14770309, 14770310
MAR05640 | leucine [cytosol] + Na+ [extracellular] + serine [extracellular] → leucine [extracellular] + Na+ [cytosol] + serine [cytosol] | several | - | SLC7A6 or SLC7A5 | 14770309, 14770310 Closed in the default model.
MAR05733 | leucine [extracellular] + Na+ [extracellular] + valine [cytosol] → leucine [cytosol] + Na+ [cytosol] + valine [extracellular] | several | - | SLC7A6 | 14770309, 14770310 Closed in the default model.
MAR05670 | leucine [cytosol] + Na+ [extracellular] + tryptophan [extracellular] → leucine [extracellular] + Na+ [cytosol] + tryptophan [cytosol] | several | - | SLC7A6 or SLC7A5 | 14770309, 14770310 Closed in the default model.
MAR05734 | leucine [extracellular] + Na+ [extracellular] + threonine [cytosol] → leucine [cytosol] + Na+ [cytosol] + threonine [extracellular] | several | - | SLC7A6 | 14770309, 14770310 Closed in the default model.
MAR05685 | leucine [cytosol] + Na+ [extracellular] + phenylalanine [extracellular] → leucine [extracellular] + Na+ [cytosol] + phenylalanine [cytosol] | several | - | SLC7A6 | 14770309, 14770310 Closed in the default model.
MAR05736 | isoleucine [cytosol] + leucine [extracellular] + Na+ [extracellular] → isoleucine [extracellular] + leucine [cytosol] + Na+ [cytosol] | several | - | SLC7A6 | 14770309, 14770310 Closed in the default model.
MAR05902 | isoleucine [extracellular] + lysine [cytosol] + Na+ [extracellular] → isoleucine [cytosol] + lysine [extracellular] + Na+ [cytosol] | several | - | SLC7A6 | 14770309, 14770310 Closed in the default model.
MAR05706 | isoleucine [cytosol] + Na+ [extracellular] + tyrosine [extracellular] → isoleucine [extracellular] + Na+ [cytosol] + tyrosine [cytosol] | several | - | SLC7A6 | 14770309, 14770310 Closed in the default model.
MAR05904 | isoleucine [extracellular] + Na+ [extracellular] + ornithine [cytosol] → isoleucine [cytosol] + Na+ [cytosol] + ornithine [extracellular] | several | - | SLC7A6 | 14770309, 14770310 Closed in the default model.
MAR05751 | isoleucine [cytosol] + Na+ [extracellular] + proline [extracellular] → isoleucine [extracellular] + Na+ [cytosol] + proline [cytosol] | several | - | SLC7A6 | 14770309, 14770310 Closed in the default model.
MAR09594 | chloride [extracellular] + isoleucine [extracellular] + 2 Na+ [extracellular] → chloride [cytosol] + isoleucine [cytosol] + 2 Na+ [cytosol] | several | - | SLC6A9 or SLC6A14 | - Closed in the default model.
MAR05781 | isoleucine [cytosol] + Na+ [extracellular] + valine [extracellular] → isoleucine [extracellular] + Na+ [cytosol] + valine [cytosol] | several | - | SLC7A6 | 14770309, 14770310 Closed in the default model.
MAR09891: Iso-Leucine Transport by B0At3 | chloride [extracellular] + isoleucine [extracellular] + Na+ [extracellular] → chloride [cytosol] + isoleucine [cytosol] + Na+ [cytosol] | several | - | CLTRN and SLC6A18 | - Closed in the default model.
MAR05796 | isoleucine [cytosol] + Na+ [extracellular] + threonine [extracellular] → isoleucine [extracellular] + Na+ [cytosol] + threonine [cytosol] | several | - | SLC7A6 | 14770309, 14770310 Closed in the default model.
MAR05644 | Na+ [extracellular] + serine [extracellular] + threonine [cytosol] → Na+ [cytosol] + serine [cytosol] + threonine [extracellular] | several | - | SLC7A6 or SLC1A5 or SLC1A4 | 14770309, 14770310 Closed in the default model.
MAR05503 | serine [cytosol] + tyrosine [extracellular] → serine [extracellular] + tyrosine [cytosol] | several | - | SLC7A5 | 14770309, 14770310 Closed in the default model.
MAR05502 | phenylalanine [cytosol] + serine [extracellular] → phenylalanine [extracellular] + serine [cytosol] | several | - | SLC7A5 | 14770309, 14770310 Closed in the default model.
MAR05319 | Na+ [extracellular] + phenylalanine [extracellular] → Na+ [cytosol] + phenylalanine [cytosol] | several | - | SLC7A2 or SLC38A1 or SLC38A2 or SLC38A4 or SLC7A1 or SLC7A3 or SLC6A19 or SLC6A14 | - Closed in the default model.
MAR05082 | phenylalanine [cytosol] → phenylalanine [extracellular] | several | - | (SLC7A8 and SLC3A2) or SLC7A2 or SLC7A5 or SLC16A10 or SLC36A1 or SLC7A1 or SLC43A1 or SLC7A7 or SLC7A3 or SLC43A2 | 12930836, 16288981, 911815, 10049700, 10574970, 11389679, 11557028, 11564694, 12824232, 14574404 Closed in the default model.
MAR05680 | Na+ [extracellular] + phenylalanine [extracellular] + serine [cytosol] → Na+ [cytosol] + phenylalanine [cytosol] + serine [extracellular] | several | - | SLC7A6 | 14770309, 14770310
MAR05523 | phenylalanine [cytosol] + tryptophan [extracellular] → phenylalanine [extracellular] + tryptophan [cytosol] | several | - | SLC7A5 | 14770309, 14770310 Closed in the default model.
MAR05681 | methionine [cytosol] + Na+ [extracellular] + phenylalanine [extracellular] → methionine [extracellular] + Na+ [cytosol] + phenylalanine [cytosol] | several | - | SLC7A6 | 14770309, 14770310 Closed in the default model.
MAR05656 | methionine [extracellular] + Na+ [extracellular] + proline [cytosol] → methionine [cytosol] + Na+ [cytosol] + proline [extracellular] | several | - | SLC7A6 or SLC7A5 | 14770309, 14770310 Closed in the default model.
MAR05635 | methionine [cytosol] + Na+ [extracellular] + serine [extracellular] → methionine [extracellular] + Na+ [cytosol] + serine [cytosol] | several | - | SLC7A6 or SLC7A5 | 14770309, 14770310 Closed in the default model.
MAR05658 | methionine [extracellular] + Na+ [extracellular] + valine [cytosol] → methionine [cytosol] + Na+ [cytosol] + valine [extracellular] | several | - | SLC7A6 or SLC7A5 | 14770309, 14770310 Closed in the default model.
MAR05666 | methionine [cytosol] + Na+ [extracellular] + tryptophan [extracellular] → methionine [extracellular] + Na+ [cytosol] + tryptophan [cytosol] | several | - | SLC7A6 or SLC7A5 | 14770309, 14770310 Closed in the default model.
MAR05659 | methionine [extracellular] + Na+ [extracellular] + threonine [cytosol] → methionine [cytosol] + Na+ [cytosol] + threonine [extracellular] | several | - | SLC7A6 or SLC7A5 | 14770309, 14770310 Closed in the default model.
MAR05696 | methionine [cytosol] + Na+ [extracellular] + tyrosine [extracellular] → methionine [extracellular] + Na+ [cytosol] + tyrosine [cytosol] | several | - | SLC7A6 | 14770309, 14770310 Closed in the default model.
MAR05847 | lysine [cytosol] + methionine [extracellular] + Na+ [extracellular] → lysine [extracellular] + methionine [cytosol] + Na+ [cytosol] | several | - | SLC7A6 | 14770309, 14770310 Closed in the default model.
MAR05908 | alanine [cytosol] + lysine [extracellular] → alanine [extracellular] + lysine [cytosol] | several | - | SLC7A9 and SLC7A6 and SLC3A1 | 14770309, 14770310
MAR05852 | lysine [cytosol] + Na+ [extracellular] + tryptophan [extracellular] → lysine [extracellular] + Na+ [cytosol] + tryptophan [cytosol] | several | - | SLC7A6 | 14770309, 14770310 Closed in the default model.
MAR05909 | glutamine [cytosol] + lysine [extracellular] → glutamine [extracellular] + lysine [cytosol] | several | - | SLC7A9 and SLC7A6 and SLC3A1 | 14770309, 14770310 Closed in the default model.
MAR05857 | lysine [cytosol] + Na+ [extracellular] + phenylalanine [extracellular] → lysine [extracellular] + Na+ [cytosol] + phenylalanine [cytosol] | several | - | SLC7A6 | 14770309, 14770310 Closed in the default model.
MAR05910 | lysine [extracellular] + serine [cytosol] → lysine [cytosol] + serine [extracellular] | several | - | SLC7A9 and SLC7A6 and SLC3A1 | 14770309, 14770310 Closed in the default model.
MAR05862 | lysine [cytosol] + Na+ [extracellular] + tyrosine [extracellular] → lysine [extracellular] + Na+ [cytosol] + tyrosine [cytosol] | several | - | SLC7A6 | 14770309, 14770310 Closed in the default model.
MAR05911 | lysine [extracellular] + methionine [cytosol] → lysine [cytosol] + methionine [extracellular] | several | - | SLC7A9 and SLC7A6 and SLC3A1 | 14770309, 14770310 Closed in the default model.
MAR05872 | leucine [extracellular] + lysine [cytosol] + Na+ [extracellular] → leucine [cytosol] + lysine [extracellular] + Na+ [cytosol] | several | - | SLC7A6 | 14770309, 14770310 Closed in the default model.
MAR05700 | leucine [cytosol] + Na+ [extracellular] + tyrosine [extracellular] → leucine [extracellular] + Na+ [cytosol] + tyrosine [cytosol] | several | - | SLC7A6 | 14770309, 14770310 Closed in the default model.
MAR09595 | chloride [extracellular] + leucine [extracellular] + 2 Na+ [extracellular] → chloride [cytosol] + leucine [cytosol] + 2 Na+ [cytosol] | several | - | SLC6A9 or SLC6A14 | - Closed in the default model.
MAR05746 | leucine [cytosol] + Na+ [extracellular] + proline [extracellular] → leucine [extracellular] + Na+ [cytosol] + proline [cytosol] | several | - | SLC7A6 | 14770309, 14770310 Closed in the default model.
MAR09892: Leucine Transport by B0At3 | chloride [extracellular] + leucine [extracellular] + Na+ [extracellular] → chloride [cytosol] + leucine [cytosol] + Na+ [cytosol] | several | - | CLTRN and SLC6A18 | - Closed in the default model.
MAR05776 | leucine [cytosol] + Na+ [extracellular] + valine [extracellular] → leucine [extracellular] + Na+ [cytosol] + valine [cytosol] | several | - | SLC7A6 | 14770309, 14770310 Closed in the default model.
MAR10162: Transport of 3-O-Methyldopa | leucine [cytosol] + 3-O-methyldopa [extracellular] ⇌ 3-O-methyldopa [cytosol] + leucine [extracellular] | several | - | - | 2095572
MAR11469: Transport of 3-Methoxy-Tyrosine into Mitochondrial | 3-O-methyldopa [cytosol] → 3-O-methyldopa [mitochondria] | several | - | - | - Closed in the default model.
MAR05089 | valine [cytosol] → valine [extracellular] | several | - | (SLC7A8 and SLC3A2) or SLC7A2 or SLC7A5 or SLC36A1 or SLC7A1 or SLC43A1 or SLC7A7 or SLC7A3 or SLC43A2 | 12930836, 16288981, 911815, 10049700, 10574970, 11389679, 11557028, 11564694, 12824232, 14574404 Closed in the default model.
MAR05314 | Na+ [extracellular] + valine [extracellular] → Na+ [cytosol] + valine [cytosol] | several | - | SLC6A15 or SLC6A19 or SLC6A14 | 12930836, 17322374 Closed in the default model.
MAR05643 | Na+ [extracellular] + serine [extracellular] + valine [cytosol] → Na+ [cytosol] + serine [cytosol] + valine [extracellular] | several | - | SLC7A6 or SLC7A5 | 14770309, 14770310 Closed in the default model.
MAR05508 | serine [cytosol] + valine [extracellular] → serine [extracellular] + valine [cytosol] | several | - | SLC7A5 | 14770309, 14770310 Closed in the default model.
MAR05636 | Na+ [extracellular] + serine [extracellular] + tryptophan [cytosol] → Na+ [cytosol] + serine [cytosol] + tryptophan [extracellular] | several | - | SLC7A6 or SLC7A5 | 14770309, 14770310 Closed in the default model.
MAR05665 | Na+ [extracellular] + serine [cytosol] + tryptophan [extracellular] → Na+ [cytosol] + serine [extracellular] + tryptophan [cytosol] | several | - | SLC7A6 or SLC7A5 | 14770309, 14770310 Closed in the default model.
MAR05637 | Na+ [extracellular] + phenylalanine [cytosol] + serine [extracellular] → Na+ [cytosol] + phenylalanine [extracellular] + serine [cytosol] | several | - | SLC7A6 or SLC7A5 | 14770309, 14770310 Closed in the default model.
MAR05682 | Na+ [extracellular] + phenylalanine [extracellular] + tryptophan [cytosol] → Na+ [cytosol] + phenylalanine [cytosol] + tryptophan [extracellular] | several | - | SLC7A6 | 14770309, 14770310 Closed in the default model.
MAR05533 | phenylalanine [cytosol] + tyrosine [extracellular] → phenylalanine [extracellular] + tyrosine [cytosol] | several | - | SLC7A5 or ABCA1 | 14770309, 14770310 Closed in the default model.
MAR05683 | Na+ [extracellular] + phenylalanine [extracellular] + tyrosine [cytosol] → Na+ [cytosol] + phenylalanine [cytosol] + tyrosine [extracellular] | several | - | SLC7A6 | 14770309, 14770310 Closed in the default model.
MAR05536 | phenylalanine [cytosol] + proline [extracellular] → phenylalanine [extracellular] + proline [cytosol] | several | - | SLC7A5 or ABCA1 | 14770309, 14770310 Closed in the default model.
MAR05686 | Na+ [extracellular] + phenylalanine [extracellular] + proline [cytosol] → Na+ [cytosol] + phenylalanine [cytosol] + proline [extracellular] | several | - | SLC7A6 | 14770309, 14770310 Closed in the default model.
MAR05538 | phenylalanine [cytosol] + valine [extracellular] → phenylalanine [extracellular] + valine [cytosol] | several | - | SLC7A5 or ABCA1 | 14770309, 14770310 Closed in the default model.
MAR05688 | Na+ [extracellular] + phenylalanine [extracellular] + valine [cytosol] → Na+ [cytosol] + phenylalanine [cytosol] + valine [extracellular] | several | - | SLC7A6 | 14770309, 14770310 Closed in the default model.
MAR05539 | phenylalanine [cytosol] + threonine [extracellular] → phenylalanine [extracellular] + threonine [cytosol] | several | - | SLC7A5 or ABCA1 | 14770309, 14770310 Closed in the default model.
MAR05689 | Na+ [extracellular] + phenylalanine [extracellular] + threonine [cytosol] → Na+ [cytosol] + phenylalanine [cytosol] + threonine [extracellular] | several | - | SLC7A6 | 14770309, 14770310 Closed in the default model.